# Microbial metabolism in diverse environments - Aspergillus chevalieri (part 1 of 2)
KEGG pathway ache01120
Organism: Aspergillus chevalieri (Eukaryotes > Fungi > Ascomycetes > Eurotiomycetes)
Projected from a reference pathway through KEGG orthologs, so not all of it need apply to this organism.
Only part of this genome's gene assignments is listed here.
Class: Pathway map

## Pentose phosphate pathway (Pentose phosphate cycle) (module M00004, complete in this genome)
(1) beta-D-Glucose 6-phosphate <=> D-Glucono-1,5-lactone 6-phosphate. beta-D-Glucose 6-phosphate + NADP+ <=> D-Glucono-1,5-lactone 6-phosphate + NADPH + H+ (R02736, EC 1.1.1.363, 1.1.1.49). Catalysed by glucose-6-phosphate 1-dehydrogenase: ZWF1 (ACHE_70077A). Alternatively: beta-D-Glucose 6-phosphate + NAD+ <=> D-Glucono-1,5-lactone 6-phosphate + NADH + H+ (R10907, EC 1.1.1.363). Catalysed by glucose-6-phosphate 1-dehydrogenase: ZWF1.
(2) D-Glucono-1,5-lactone 6-phosphate <=> 6-Phospho-D-gluconate. D-Glucono-1,5-lactone 6-phosphate + H2O <=> 6-Phospho-D-gluconate (R02035, EC 3.1.1.31). Catalysed by 6-phosphogluconolactonase: SOL1 (ACHE_11763S).
(3) 6-Phospho-D-gluconate <=> D-Ribulose 5-phosphate. 6-Phospho-D-gluconate + NADP+ <=> D-Ribulose 5-phosphate + CO2 + NADPH + H+ (R01528, EC 1.1.1.44). Catalysed by 6-phosphogluconate dehydrogenase: GND1 (ACHE_80591S), ACHE_80669S. Alternatively: 6-Phospho-D-gluconate + NAD+ <=> D-Ribulose 5-phosphate + CO2 + NADH + H+ (R10221, EC 1.1.1.343). Catalysed by 6-phosphogluconate dehydrogenase: GND1, ACHE_80669S.
(4) D-Ribulose 5-phosphate <=> D-Xylulose 5-phosphate (R01529, EC 5.1.3.1). Catalysed by ribulose-phosphate 3-epimerase: RPE1 (ACHE_31372A).
(5) From the product of step 3: D-Ribulose 5-phosphate <=> D-Ribose 5-phosphate. D-Ribose 5-phosphate <=> D-Ribulose 5-phosphate (R01056, EC 5.3.1.6). Catalysed by ribose 5-phosphate isomerase A: RKI1 (ACHE_60182S); ribose 5-phosphate isomerase B: ACHE_40614S.
(6) D-Ribose 5-phosphate + D-Xylulose 5-phosphate <=> Sedoheptulose 7-phosphate + D-Glyceraldehyde 3-phosphate. Sedoheptulose 7-phosphate + D-Glyceraldehyde 3-phosphate <=> D-Ribose 5-phosphate + D-Xylulose 5-phosphate (R01641, EC 2.2.1.1). Catalysed by transketolase: TKL1 (ACHE_30462S).
(7) Sedoheptulose 7-phosphate + D-Glyceraldehyde 3-phosphate <=> D-Erythrose 4-phosphate + D-Fructose 6-phosphate (R08575, EC 2.2.1.2). Catalysed by transaldolase: TAL1 (ACHE_50638A).
(8) D-Erythrose 4-phosphate + D-Xylulose 5-phosphate <=> D-Fructose 6-phosphate + D-Glyceraldehyde 3-phosphate. D-Fructose 6-phosphate + D-Glyceraldehyde 3-phosphate <=> D-Erythrose 4-phosphate + D-Xylulose 5-phosphate (R01067, EC 2.2.1.1). Catalysed by transketolase: TKL1.
(9) D-Fructose 6-phosphate <=> alpha-D-Glucose 6-phosphate. alpha-D-Glucose 6-phosphate <=> D-Fructose 6-phosphate (R13199, EC 5.3.1.9). Catalysed by glucose-6-phosphate isomerase: PGI1 (ACHE_40953A).
(10) alpha-D-Glucose 6-phosphate <=> beta-D-Glucose 6-phosphate (R02739, EC 5.1.3.15, 5.3.1.9). Catalysed by glucose-6-phosphate 1-epimerase: ACHE_10859S; glucose-6-phosphate isomerase: PGI1.

## Formaldehyde assimilation, xylulose monophosphate pathway (module M00344, complete in this genome)
(1) Formaldehyde <=> Glycerone. D-Xylulose 5-phosphate + Formaldehyde <=> D-Glyceraldehyde 3-phosphate + Glycerone (R01440, EC 2.2.1.3). Catalysed by dihydroxyacetone synthase: ACHE_70026A.
(2) Glycerone <=> Glycerone phosphate. ATP + Glycerone <=> ADP + Glycerone phosphate (R01011, EC 2.7.1.29). Catalysed by triose/dihydroxyacetone kinase / FAD-AMP lyase (cyclizing): ACHE_41301S, ACHE_80736A.
(3) Glycerone phosphate <=> D-Fructose 1,6-bisphosphate. D-Fructose 1,6-bisphosphate <=> Glycerone phosphate + D-Glyceraldehyde 3-phosphate (R01068, EC 4.1.2.13). Catalysed by fructose-bisphosphate aldolase, class II: ACHE_20026S, FBA1 (ACHE_21157A), ACHE_31305S, ACHE_41041S, ACHE_80290A.
(4) D-Fructose 1,6-bisphosphate <=> D-Fructose 6-phosphate. D-Fructose 1,6-bisphosphate + H2O <=> D-Fructose 6-phosphate + Orthophosphate (R00762, EC 3.1.3.11). Catalysed by fructose-1,6-bisphosphatase I: FBP1 (ACHE_10564A).

## Assimilatory nitrate reduction, nitrate => ammonia (module M00531, complete in this genome)
(1) Nitrate <=> Nitrite. Nitrite + NAD+ + H2O <=> Nitrate + NADH + H+ (R00794, EC 1.7.1.1, 1.7.1.2). Catalysed by nitrate reductase (NAD(P)H): ACHE_30392A, ACHE_41045A. Alternatively: Nitrite + NADP+ + H2O <=> Nitrate + NADPH + H+ (R00796, EC 1.7.1.2, 1.7.1.3). Catalysed by nitrate reductase (NAD(P)H): ACHE_30392A, ACHE_41045A.
(2) Nitrite <=> Ammonia. Ammonia + 3 NAD+ + 2 H2O <=> Nitrite + 3 NADH + 3 H+ (R00787, EC 1.7.1.4). Catalysed by nitrite reductase (NAD(P)H): ACHE_30394S. Alternatively: Ammonia + 3 NADP+ + 2 H2O <=> Nitrite + 3 NADPH + 3 H+ (R00789, EC 1.7.1.4). Catalysed by nitrite reductase (NAD(P)H): ACHE_30394S.

## Galacturonate degradation, fungi, galacturonate => glycerol (module M00630, complete in this genome)
(1) D-Galacturonate <=> L-Galactonate. L-Galactonate + NADP+ <=> D-Galacturonate + NADPH + H+ (R07676, EC 1.1.1.365, 1.1.1.-). Catalysed by D-galacturonate reductase: ACHE_21185S; D-galacturonate reductase: GAR1_2 (ACHE_40996S). Alternatively: L-Galactonate + NAD+ <=> D-Galacturonate + NADH + H+ (R10565, EC 1.1.1.-). Catalysed by D-galacturonate reductase: ACHE_21185S.
(2) L-Galactonate <=> 2-Dehydro-3-deoxy-L-galactonate. L-Galactonate <=> 2-Dehydro-3-deoxy-L-galactonate + H2O (R10532, EC 4.2.1.146). Catalysed by L-galactonate dehydratase: LGD1 (ACHE_40955S).
(3) 2-Dehydro-3-deoxy-L-galactonate <=> L-Glyceraldehyde. 2-Dehydro-3-deoxy-L-galactonate <=> Pyruvate + L-Glyceraldehyde (R10550, EC 4.1.2.54). Catalysed by L-threo-3-deoxy-hexylosonate aldolase: ACHE_21180S.
(4) L-Glyceraldehyde <=> Glycerol. L-Glyceraldehyde + NADPH + H+ <=> Glycerol + NADP+ (R10563, EC 1.1.1.372). Catalysed by L-glyceraldehyde reductase: GLD1 (ACHE_80800A).

## Reductive pentose phosphate cycle (Calvin cycle) (module M00165, partly present)
(1) CO2 + D-Ribulose 1,5-bisphosphate <=> 3-Phospho-D-glycerate. Reaction R00024.
(2) 3-Phospho-D-glycerate <=> 3-Phospho-D-glyceroyl phosphate. ATP + 3-Phospho-D-glycerate <=> ADP + 3-Phospho-D-glyceroyl phosphate (R01512, EC 2.7.2.3). Catalysed by phosphoglycerate kinase: PGK1 (ACHE_30843A).
(3) 3-Phospho-D-glyceroyl phosphate <=> D-Glyceraldehyde 3-phosphate. D-Glyceraldehyde 3-phosphate + Orthophosphate + NAD+ <=> 3-Phospho-D-glyceroyl phosphate + NADH + H+ (R01061, EC 1.2.1.12). Catalysed by glyceraldehyde 3-phosphate dehydrogenase (phosphorylating): ACHE_51082A.
(4) D-Glyceraldehyde 3-phosphate <=> Glycerone phosphate (R01015, EC 5.3.1.1). Catalysed by triosephosphate isomerase (TIM): ACHE_40613A, TPI1 (ACHE_51184S).
(5) D-Glyceraldehyde 3-phosphate + Glycerone phosphate <=> D-Fructose 1,6-bisphosphate. Reaction R01068 (ACHE_20026S, FBA1, ACHE_31305S, ACHE_41041S, ACHE_80290A), as in step 3 of module M00344.
(6) D-Fructose 1,6-bisphosphate <=> D-Fructose 6-phosphate. Reaction R00762 (FBP1), as in step 4 of module M00344.
(7) D-Fructose 6-phosphate + D-Glyceraldehyde 3-phosphate <=> D-Erythrose 4-phosphate + D-Xylulose 5-phosphate. Reaction R01067 (TKL1), as in step 8 of module M00004.
(8) D-Erythrose 4-phosphate + Glycerone phosphate <=> Sedoheptulose 1,7-bisphosphate. Sedoheptulose 1,7-bisphosphate <=> Glycerone phosphate + D-Erythrose 4-phosphate (R01829, EC 4.1.2.13). Catalysed by fructose-bisphosphate aldolase, class II: ACHE_20026S, FBA1, ACHE_31305S, ACHE_41041S, ACHE_80290A.
(9) From the product of step 7: D-Erythrose 4-phosphate + D-Fructose 6-phosphate <=> Sedoheptulose 7-phosphate + D-Glyceraldehyde 3-phosphate. Reaction R08575 (TAL1), as in step 7 of module M00004.
(10) From the product of step 8: Sedoheptulose 1,7-bisphosphate <=> Sedoheptulose 7-phosphate. Reaction R01845.
(11) Sedoheptulose 7-phosphate + D-Glyceraldehyde 3-phosphate <=> D-Ribose 5-phosphate + D-Xylulose 5-phosphate. Reaction R01641 (TKL1), as in step 6 of module M00004.
(12) D-Ribose 5-phosphate <=> D-Ribulose 5-phosphate. Reaction R01056 (RKI1, ACHE_40614S), as in step 5 of module M00004.
(13) From the product of step 11: D-Xylulose 5-phosphate <=> D-Ribulose 5-phosphate. Reaction R01529 (RPE1), as in step 4 of module M00004.
(14) D-Ribulose 5-phosphate <=> D-Ribulose 1,5-bisphosphate. Reaction R01523.

## Assimilatory sulfate reduction, sulfate => H2S (module M00176, partly present)
(1) Sulfate <=> Adenylyl sulfate. ATP + Sulfate <=> Diphosphate + Adenylyl sulfate (R00529, EC 2.7.7.4). Catalysed by sulfate adenylyltransferase: MET3 (ACHE_70423A).
(2) Adenylyl sulfate <=> 3'-Phosphoadenylyl sulfate. ATP + Adenylyl sulfate <=> ADP + 3'-Phosphoadenylyl sulfate (R00509, EC 2.7.1.25). Catalysed by adenylylsulfate kinase: MET14 (ACHE_30139S).
(3) 3'-Phosphoadenylyl sulfate <=> Sulfite. Thioredoxin + 3'-Phosphoadenylyl sulfate <=> Thioredoxin disulfide + Sulfite + Adenosine 3',5'-bisphosphate (R02021, EC 1.8.4.8). Catalysed by phosphoadenosine phosphosulfate reductase: ACHE_70424A.
(4) Sulfite <=> Hydrogen sulfide. Hydrogen sulfide + 3 NADP+ + 3 H2O <=> Sulfite + 3 NADPH + 3 H+ (R00858, EC 1.8.1.2). Catalysed by sulfite reductase (NADPH) hemoprotein beta-component: ACHE_51241S.

## C4-dicarboxylic acid cycle, phosphoenolpyruvate carboxykinase type (module M00170, partly present)
(1) Phosphoenolpyruvate <=> Oxaloacetate. Reaction R00345.
(2) Oxaloacetate <=> L-Aspartate. L-Aspartate + 2-Oxoglutarate <=> Oxaloacetate + L-Glutamate (R00355, EC 2.6.1.1). Catalysed by aspartate aminotransferase, cytoplasmic: ACHE_11590S, ACHE_20119S, AAT2 (ACHE_40692S), ACHE_50840S, ACHE_80452A; aspartate aminotransferase, mitochondrial: GOT2 (ACHE_10773A).
(3) L-Aspartate <=> Oxaloacetate. Reaction R00355 (ACHE_11590S, ACHE_20119S, AAT2, ACHE_50840S, ACHE_80452A, GOT2), as in step 2 of module M00170.
(4) Oxaloacetate <=> Phosphoenolpyruvate. ATP + Oxaloacetate <=> ADP + Phosphoenolpyruvate + CO2 (R00341, EC 4.1.1.49). Catalysed by phosphoenolpyruvate carboxykinase (ATP): PCK1 (ACHE_80542A).

## Further reactions
- Acetyl-CoA <=> Malonyl-CoA. ATP + Acetyl-CoA + HCO3- <=> ADP + Orthophosphate + Malonyl-CoA (R00742, EC 6.4.1.2). Catalysed by acetyl-CoA carboxylase / biotin carboxylase 1: ACC1 (ACHE_50403S).
- 3-Hydroxypropionyl-CoA <=> Propenoyl-CoA. 3-Hydroxypropionyl-CoA <=> Propenoyl-CoA + H2O (R03045, EC 4.2.1.17). Catalysed by enoyl-CoA hydratase: ACHE_40605A.
- Succinate <=> Fumarate. Quinone + Succinate <=> Hydroquinone + Fumarate (R02164, EC 1.3.5.1). Catalysed by succinate dehydrogenase (ubiquinone) flavoprotein subunit: SDH1 (ACHE_70243S); succinate dehydrogenase (ubiquinone) iron-sulfur subunit: SDH2 (ACHE_41042A); succinate dehydrogenase (ubiquinone) membrane anchor subunit: SDH4 (ACHE_30709S).
- Fumarate <=> (S)-Malate. (S)-Malate <=> Fumarate + H2O (R01082, EC 4.2.1.2). Catalysed by fumarate hydratase, class II: FUM1 (ACHE_50839A).
- Crotonoyl-CoA <=> (S)-3-Hydroxybutanoyl-CoA. (S)-3-Hydroxybutanoyl-CoA <=> Crotonoyl-CoA + H2O (R03026, EC 4.2.1.17). Catalysed by enoyl-CoA hydratase: ACHE_40605A.
- (S)-3-Hydroxybutanoyl-CoA <=> Acetoacetyl-CoA. (S)-3-Hydroxybutanoyl-CoA + NAD+ <=> Acetoacetyl-CoA + NADH + H+ (R01975, EC 1.1.1.35). Catalysed by 3-hydroxyacyl-CoA dehydrogenase: ACHE_10484S.
- Acetoacetyl-CoA <=> Acetyl-CoA. 2 Acetyl-CoA <=> CoA + Acetoacetyl-CoA (R00238, EC 2.3.1.9). Catalysed by acetyl-CoA C-acetyltransferase: ACHE_10047S, ERG10 (ACHE_60720A).
- Pyruvate <=> Oxaloacetate. ATP + Pyruvate + HCO3- <=> ADP + Orthophosphate + Oxaloacetate (R00344, EC 6.4.1.1). Catalysed by pyruvate carboxylase: ACHE_70758S.
- Oxaloacetate <=> (S)-Malate. (S)-Malate + NAD+ <=> Oxaloacetate + NADH + H+ (R00342, EC 1.1.1.37). Catalysed by malate dehydrogenase: ACHE_31300S, MDH1_1 (ACHE_50264S), MDH1_2 (ACHE_60976S).
- 2-Oxoglutarate <=> Isocitrate. Isocitrate + NADP+ <=> 2-Oxoglutarate + CO2 + NADPH + H+ (R00267, EC 1.1.1.42). Catalysed by isocitrate dehydrogenase: IDP1 (ACHE_70058A).
- Isocitrate <=> cis-Aconitate. Isocitrate <=> cis-Aconitate + H2O (R01900, EC 4.2.1.3). Catalysed by aconitate hydratase: ACO1_1 (ACHE_10525S), ACHE_70866S.
- cis-Aconitate <=> Citrate. Citrate <=> cis-Aconitate + H2O (R01325, EC 4.2.1.3). Catalysed by aconitate hydratase: ACO1_1, ACHE_70866S.
- Citrate <=> Acetyl-CoA. ATP + Citrate + CoA <=> ADP + Orthophosphate + Acetyl-CoA + Oxaloacetate (R00352, EC 2.3.3.8). Catalysed by ATP citrate (pro-S)-lyase: ACL1 (ACHE_60186A), ACL2 (ACHE_60187S).
- 2-Oxoglutarate + Acetyl-CoA <=> (R)-2-Hydroxybutane-1,2,4-tricarboxylate. Acetyl-CoA + H2O + 2-Oxoglutarate <=> (R)-2-Hydroxybutane-1,2,4-tricarboxylate + CoA (R00271, EC 2.3.3.14). Catalysed by homocitrate synthase: LYS1_1 (ACHE_10778S).
- (R)-2-Hydroxybutane-1,2,4-tricarboxylate <=> (Z)-But-1-ene-1,2,4-tricarboxylate. (R)-2-Hydroxybutane-1,2,4-tricarboxylate <=> (Z)-But-1-ene-1,2,4-tricarboxylate + H2O (R03444, EC 4.2.1.-). Catalysed by homoaconitase: ACO2 (ACHE_11140A).
- (Z)-But-1-ene-1,2,4-tricarboxylate <=> Homoisocitrate. Homoisocitrate <=> (Z)-But-1-ene-1,2,4-tricarboxylate + H2O (R04371, EC 4.2.1.36). Catalysed by homoaconitate hydratase: LYS4 (ACHE_50239A).
- Homoisocitrate <=> 2-Oxoadipate. Homoisocitrate + NAD+ <=> 2-Oxoadipate + CO2 + NADH + H+ (R01934, EC 1.1.1.87). Catalysed by homoisocitrate dehydrogenase: LYS12 (ACHE_11370S).
- Oxaloacetate + Acetyl-CoA <=> Citrate. Citrate + CoA <=> Acetyl-CoA + H2O + Oxaloacetate (R00351, EC 2.3.3.1). Catalysed by citrate synthase: ACHE_31383S, ACHE_50076S, CIT1 (ACHE_60765S).
- Isocitrate <=> Oxalosuccinate. Isocitrate + NADP+ <=> Oxalosuccinate + NADPH + H+ (R01899, EC 1.1.1.42). Catalysed by isocitrate dehydrogenase: IDP1.
- Oxalosuccinate <=> 2-Oxoglutarate. Oxalosuccinate <=> 2-Oxoglutarate + CO2 (R00268, EC 1.1.1.42). Catalysed by isocitrate dehydrogenase: IDP1.
- 2-Oxoglutarate <=> L-Glutamate. L-Glutamate + NADP+ + H2O <=> 2-Oxoglutarate + Ammonia + NADPH + H+ (R00248, EC 1.4.1.4). Catalysed by glutamate dehydrogenase (NADP+): ACHE_20564S.
- L-threo-3-Methylaspartate <=> Mesaconate. L-threo-3-Methylaspartate <=> Mesaconate + Ammonia (R03696, EC 4.3.1.2). Catalysed by methylaspartate ammonia-lyase: ACHE_70014S.
- 5-Oxopentanoate <=> Glutarate. 5-Oxopentanoate + NAD+ + H2O <=> Glutarate + NADH + H+ (R02401, EC 1.2.1.20). Catalysed by succinate-semialdehyde dehydrogenase / glutarate-semialdehyde dehydrogenase: UGA2_2 (ACHE_11391A), ACHE_11534S, ACHE_30197S, ACHE_51087A, UGA2_1 (ACHE_60947S).
- Glutaryl-CoA <=> Crotonoyl-CoA. Glutaryl-CoA + Electron-transferring flavoprotein <=> Crotonoyl-CoA + Reduced electron-transferring flavoprotein + CO2 (R02488, EC 1.3.8.6). Catalysed by glutaryl-CoA dehydrogenase: ACHE_70481S.
- Glycine <=> L-Serine. 5,10-Methylenetetrahydrofolate + Glycine + H2O <=> Tetrahydrofolate + L-Serine (R00945, EC 2.1.2.1). Catalysed by glycine hydroxymethyltransferase: SHM2 (ACHE_20882A), SHM1 (ACHE_50324S).
- L-Serine <=> Hydroxypyruvate. L-Serine + Glyoxylate <=> Hydroxypyruvate + Glycine (R00588, EC 2.6.1.45). Catalysed by alanine-glyoxylate transaminase / serine-glyoxylate transaminase / serine-pyruvate transaminase: ACHE_30936S.
- Hydroxypyruvate <=> D-Glycerate. D-Glycerate + NAD+ <=> Hydroxypyruvate + NADH + H+ (R01388, EC 1.1.1.26). Catalysed by glyoxylate reductase: ACHE_10229A, ACHE_30577A, ACHE_31299S, ACHE_80453S.
- 2-Phospho-D-glycerate <=> Phosphoenolpyruvate. 2-Phospho-D-glycerate <=> Phosphoenolpyruvate + H2O (R00658, EC 4.2.1.11). Catalysed by enolase 1/2/3: ACHE_11178S, ACHE_60806S.
- 5-Carboxy-2-pentenoyl-CoA <=> (3S)-3-Hydroxyadipyl-CoA. 5-Carboxy-2-pentenoyl-CoA + H2O <=> (3S)-3-Hydroxyadipyl-CoA (R06942, EC 4.2.1.17). Catalysed by enoyl-CoA hydratase: ACHE_40605A.
- (3S)-3-Hydroxyadipyl-CoA <=> 3-Oxoadipyl-CoA. (3S)-3-Hydroxyadipyl-CoA + NAD+ <=> 3-Oxoadipyl-CoA + NADH + H+ (R06941, EC 1.1.1.157, 1.1.1.35). Catalysed by 3-hydroxyacyl-CoA dehydrogenase: ACHE_10484S; 3-hydroxybutyryl-CoA dehydrogenase: ACHE_31068A.
- Pyruvate <=> L-Alanine. L-Alanine + 2-Oxoglutarate <=> Pyruvate + L-Glutamate (R00258, EC 2.6.1.2). Catalysed by alanine transaminase: ACHE_80547A.
- Acetate <=> Acetyl phosphate. ATP + Acetate <=> ADP + Acetyl phosphate (R00315, EC 2.7.2.1). Catalysed by acetate kinase: ACHE_21050A.
- Acetate <=> Acetyl-CoA. ATP + Acetate + CoA <=> AMP + Diphosphate + Acetyl-CoA (R00235, EC 6.2.1.1). Catalysed by acetyl-CoA synthetase: ACS1 (ACHE_10837A).
- Formate + Tetrahydrofolate <=> 10-Formyltetrahydrofolate. Tetrahydrofolate + Formate + ATP <=> ADP + Orthophosphate + 10-Formyltetrahydrofolate (R00943, EC 6.3.4.3). Catalysed by methylenetetrahydrofolate dehydrogenase (NADP+) / methenyltetrahydrofolate cyclohydrolase / formyltetrahydrofolate synthetase: ADE3 (ACHE_70059A).
- 10-Formyltetrahydrofolate <=> 5,10-Methenyltetrahydrofolate. 5,10-Methenyltetrahydrofolate + H2O <=> 10-Formyltetrahydrofolate + H+ (R01655, EC 3.5.4.9). Catalysed by methylenetetrahydrofolate dehydrogenase (NADP+) / methenyltetrahydrofolate cyclohydrolase / formyltetrahydrofolate synthetase: ADE3.
- 5,10-Methenyltetrahydrofolate <=> 5,10-Methylenetetrahydrofolate. 5,10-Methylenetetrahydrofolate + NADP+ <=> 5,10-Methenyltetrahydrofolate + NADPH (R01220, EC 1.5.1.5). Catalysed by methylenetetrahydrofolate dehydrogenase (NADP+) / methenyltetrahydrofolate cyclohydrolase / formyltetrahydrofolate synthetase: ADE3.
- (2R)-3-Sulfolactate <=> 3-Sulfopyruvate. (2R)-3-Sulfolactate + NAD+ <=> 3-Sulfopyruvate + NADH + H+ (R07136, EC 1.1.1.37). Catalysed by malate dehydrogenase: ACHE_31300S, MDH1_1, MDH1_2.
- D-Galactonate <=> 2-Dehydro-3-deoxy-D-galactonate. D-Galactonate <=> 2-Dehydro-3-deoxy-D-galactonate + H2O (R03033, EC 4.2.1.6). Catalysed by galactonate dehydratase: ACHE_11495A.
- L-Aspartate <=> 4-Phospho-L-aspartate. ATP + L-Aspartate <=> ADP + 4-Phospho-L-aspartate (R00480, EC 2.7.2.4). Catalysed by aspartate kinase: HOM3 (ACHE_11224A).
- 4-Phospho-L-aspartate <=> L-Aspartate 4-semialdehyde. L-Aspartate 4-semialdehyde + Orthophosphate + NADP+ <=> 4-Phospho-L-aspartate + NADPH + H+ (R02291, EC 1.2.1.11). Catalysed by aspartate-semialdehyde dehydrogenase: ACHE_70396A.
- 3-Oxopropanoate <=> Acetyl-CoA. 3-Oxopropanoate + CoA + NAD+ <=> Acetyl-CoA + CO2 + NADH + H+ (R00705, EC 1.2.1.18, 1.2.1.27). Catalysed by malonate-semialdehyde dehydrogenase (acetylating) / methylmalonate-semialdehyde dehydrogenase: ACHE_10331S.
- 3-Oxopropanoate <=> Acetyl-CoA. 3-Oxopropanoate + CoA + NADP+ <=> Acetyl-CoA + CO2 + NADPH + H+ (R00706, EC 1.2.1.18). Catalysed by malonate-semialdehyde dehydrogenase (acetylating) / methylmalonate-semialdehyde dehydrogenase: ACHE_10331S.
- D-Fructose 6-phosphate <=> D-Fructose 1,6-bisphosphate. ATP + D-Fructose 6-phosphate <=> ADP + D-Fructose 1,6-bisphosphate (R00756, EC 2.7.1.11). Catalysed by 6-phosphofructokinase 1: PFK1 (ACHE_51269A).
- (S)-Malate <=> Pyruvate + CO2. (S)-Malate + NADP+ <=> Pyruvate + CO2 + NADPH + H+ (R00216, EC 1.1.1.40). Catalysed by malate dehydrogenase (oxaloacetate-decarboxylating)(NADP+): ACHE_50359A.
- Catechol <=> cis,cis-Muconate. Catechol + Oxygen <=> cis,cis-Muconate (R00817, EC 1.13.11.1). Catalysed by catechol 1,2-dioxygenase: ACHE_20777A, ACHE_60040S.
- 2-Methylcitrate <=> (Z)-But-2-ene-1,2,3-tricarboxylate. 2-Methylcitrate <=> (Z)-But-2-ene-1,2,3-tricarboxylate + H2O (R04424, EC 4.2.1.79). Catalysed by 2-methylcitrate dehydratase: PDH1 (ACHE_50113S), ACHE_50807S.
- Acetaldehyde <=> Acetate. Acetaldehyde + NAD+ + H2O <=> Acetate + NADH + H+ (R00710, EC 1.2.1.3). Catalysed by aldehyde dehydrogenase (NAD+): ACHE_10649A, ALD2 (ACHE_10878A), ACHE_11460A, ACHE_20079S, ACHE_40358S, ALD5_1 (ACHE_60017S), ALD5_2 (ACHE_70013S), ALD5_3 (ACHE_70108S).
- Glycolate <=> Glyoxylate. Glycolate + Oxygen <=> Glyoxylate + Hydrogen peroxide (R00475, EC 1.1.3.15). Catalysed by (S)-2-hydroxy-acid oxidase: ACHE_20074A, ACHE_51298A.
- Glycolate <=> Glyoxylate. Glycolate + NAD+ <=> Glyoxylate + NADH + H+ (R00717, EC 1.1.1.26). Catalysed by glyoxylate reductase: ACHE_10229A, ACHE_30577A, ACHE_31299S, ACHE_80453S.
- 3-Hydroxypropanoate <=> 3-Oxopropanoate. 3-Hydroxypropanoate + NAD+ <=> 3-Oxopropanoate + NADH + H+ (R01608, EC 1.1.1.59). Catalysed by 3-hydroxyisobutyrate/3-hydroxypropionate dehydrogenase: ACHE_60140A.
- Succinate <=> Succinyl-CoA. ITP + Succinate + CoA <=> IDP + Orthophosphate + Succinyl-CoA (R00727, EC 6.2.1.4). Catalysed by succinyl-CoA synthetase alpha subunit: TCA8 (ACHE_20482A), ACHE_30140A; succinyl-CoA synthetase beta subunit: TCA9 (ACHE_31052S).
- Fumarate + Acetoacetate <=> 4-Fumarylacetoacetate. Acetoacetate + Fumarate <=> 4-Fumarylacetoacetate + H2O (R01364, EC 3.7.1.2). Catalysed by fumarylacetoacetase: ACHE_80518A.
- (S)-Malate <=> Glyoxylate. (S)-Malate + CoA <=> Acetyl-CoA + H2O + Glyoxylate (R00472, EC 2.3.3.9). Catalysed by malate synthase: ACHE_50049S.
- Pyruvate <=> Phosphoenolpyruvate. ATP + Pyruvate <=> ADP + Phosphoenolpyruvate (R00200, EC 2.7.1.40). Catalysed by pyruvate kinase: PYK1 (ACHE_11375S).
- Pyruvate <=> Acetyl-CoA. Pyruvate + CoA + NAD+ <=> Acetyl-CoA + CO2 + NADH + H+ (R00209, EC 1.2.1.104). Catalysed by pyruvate dehydrogenase E1 component subunit alpha: PDA1 (ACHE_11327S), ACHE_80413A; pyruvate dehydrogenase E1 component subunit beta: PDB1 (ACHE_40277A); dihydrolipoyl dehydrogenase: LPD1 (ACHE_40445S); pyruvate dehydrogenase E2 component (dihydrolipoyllysine-residue acetyltransferase): LAT1 (ACHE_60973S).
- Pyruvate + Succinate semialdehyde <=> 2,4-Dihydroxyhept-2-enedioate. Succinate semialdehyde + Pyruvate <=> 2,4-Dihydroxyhept-2-enedioate (R01647, EC 4.1.2.52). Catalysed by 4-hydroxy-2-oxoheptanedioate aldolase: ACHE_10600A, ACHE_11531S, ACHE_30240S.
- Succinate semialdehyde <=> Succinate. Succinate semialdehyde + NAD+ + H2O <=> Succinate + NADH + H+ (R00713, EC 1.2.1.16). Catalysed by succinate-semialdehyde dehydrogenase / glutarate-semialdehyde dehydrogenase: UGA2_2, ACHE_11534S, ACHE_30197S, ACHE_51087A, UGA2_1.
- Succinate semialdehyde <=> Succinate. Succinate semialdehyde + NADP+ + H2O <=> Succinate + NADPH + H+ (R00714, EC 1.2.1.16, 1.2.1.79). Catalysed by succinate-semialdehyde dehydrogenase / glutarate-semialdehyde dehydrogenase: UGA2_2, ACHE_11534S, ACHE_30197S, ACHE_51087A, UGA2_1.
- (S)-3-Hydroxybutanoyl-CoA <=> Acetoacetyl-CoA. (S)-3-Hydroxybutanoyl-CoA + NADP+ <=> Acetoacetyl-CoA + NADPH + H+ (R01976, EC 1.1.1.157). Catalysed by 3-hydroxybutyryl-CoA dehydrogenase: ACHE_31068A.
- 4-Methylcatechol <=> 3-Methyl-cis,cis-hexadienedioate. 4-Methylcatechol + Oxygen <=> 3-Methyl-cis,cis-hexadienedioate (R05299, EC 1.13.11.1). Catalysed by catechol 1,2-dioxygenase: ACHE_20777A, ACHE_60040S.
- L-Glutamate <=> 2-Oxoglutarate. L-Glutamate + NAD+ + H2O <=> 2-Oxoglutarate + Ammonia + NADH + H+ (R00243, EC 1.4.1.2). Catalysed by glutamate dehydrogenase: GDH2 (ACHE_80265A).
- 2-Oxoglutarate <=> Succinyl-CoA. 2-Oxoglutarate + CoA + NAD+ <=> Succinyl-CoA + CO2 + NADH + H+ (R08549, EC 1.2.1.105). Catalysed by 2-oxoglutarate dehydrogenase E1 component: KGD1 (ACHE_10195S); dihydrolipoyl dehydrogenase: LPD1; 2-oxoglutarate dehydrogenase E2 component (dihydrolipoamide succinyltransferase): KGD2 (ACHE_70555A).
- L-Glutamate <=> 4-Aminobutanoate. L-Glutamate <=> 4-Aminobutanoate + CO2 (R00261, EC 4.1.1.15). Catalysed by glutamate decarboxylase: ACHE_10124S, ACHE_21085S.
- 4-Aminobutanoate <=> Succinate semialdehyde. 4-Aminobutanoate + 2-Oxoglutarate <=> Succinate semialdehyde + L-Glutamate (R01648, EC 2.6.1.19). Catalysed by 4-aminobutyrate aminotransferase / (S)-3-amino-2-methylpropionate transaminase: UGA1_1 (ACHE_20373A), UGA1_3 (ACHE_60949S).
- L-Glutamate <=> L-Glutamyl-tRNA(Glu). tRNA(Glu) + L-Glutamate + ATP <=> L-Glutamyl-tRNA(Glu) + Diphosphate + AMP (R05578, EC 6.1.1.17). Catalysed by glutamyl-tRNA synthetase: MSE1 (ACHE_60372S), ACHE_60874S.
- 5-Aminolevulinate <=> Porphobilinogen. 2 5-Aminolevulinate <=> Porphobilinogen + 2 H2O (R00036, EC 4.2.1.24). Catalysed by porphobilinogen synthase: HEM2 (ACHE_31013A).
- Porphobilinogen <=> Hydroxymethylbilane. 4 Porphobilinogen + H2O <=> Hydroxymethylbilane + 4 Ammonia (R00084, EC 2.5.1.61). Catalysed by hydroxymethylbilane synthase: HEM3 (ACHE_41195S).
- Hydroxymethylbilane <=> Uroporphyrinogen III. Hydroxymethylbilane <=> Uroporphyrinogen III + H2O (R03165, EC 4.2.1.75). Catalysed by uroporphyrinogen-III synthase: ACHE_10513S.
- Uroporphyrinogen III <=> Precorrin 2. 2 S-Adenosyl-L-methionine + Uroporphyrinogen III <=> 2 S-Adenosyl-L-homocysteine + Precorrin 2 (R03194, EC 2.1.1.107). Catalysed by uroporphyrin-III C-methyltransferase: ACHE_70417S.
- Precorrin 2 <=> Sirohydrochlorin. Precorrin 2 + NAD+ <=> Sirohydrochlorin + NADH + H+ (R03947, EC 1.3.1.76). Catalysed by precorrin-2 dehydrogenase / sirohydrochlorin ferrochelatase: MET8 (ACHE_60971S).
- Isocitrate <=> Glyoxylate. Isocitrate <=> Succinate + Glyoxylate (R00479, EC 4.1.3.1). Catalysed by isocitrate/methylisocitrate lyase: ICL1 (ACHE_10404A), ACHE_50880S, ACHE_70094A.
- Isocitrate <=> 2-Oxoglutarate. Isocitrate + NAD+ <=> 2-Oxoglutarate + CO2 + NADH + H+ (R00709, EC 1.1.1.41). Catalysed by isocitrate dehydrogenase (NAD+): IDH1 (ACHE_20435S), IDH2 (ACHE_30389S).
- 3-Phospho-D-glycerate <=> 3-Phosphonooxypyruvate. 3-Phospho-D-glycerate + NAD+ <=> 3-Phosphonooxypyruvate + NADH + H+ (R01513, EC 1.1.1.95). Catalysed by D-3-phosphoglycerate dehydrogenase / 2-oxoglutarate reductase: SER3 (ACHE_11232A).
- D-Fructose 6-phosphate <=> D-Erythrose 4-phosphate. D-Fructose 6-phosphate + Orthophosphate <=> Acetyl phosphate + D-Erythrose 4-phosphate + H2O (R00761, EC 4.1.2.22). Catalysed by xylulose-5-phosphate/fructose-6-phosphate phosphoketolase: ACHE_21051S, ACHE_60897A.
